A KEGG organism pathway
Organism: Pseudomonas sp. TCU-HL1 (Prokaryotes > Bacteria > other Gammaproteobacteria > Pseudomonas)
Derived from the reference map by orthology, which does not show that the pathway is active here.

[Reaction sequence 1]
(1) Acetyl-CoA <=> Acetyl phosphate. Acetyl-CoA + Orthophosphate <=> CoA + Acetyl phosphate (R00230, EC 2.3.1.8). Catalysed by phosphate acetyltransferase: THL1_4778.
(2) Acetyl phosphate <=> Acetate. ATP + Acetate <=> ADP + Acetyl phosphate (R00315, EC 2.7.2.1). Catalysed by acetate kinase: THL1_4777.

[Further reactions]
L-Glutamate => 2-Oxoglutarate. L-Glutamate + NAD+ + H2O <=> 2-Oxoglutarate + Ammonia + NADH + H+ (R00243, EC 1.4.1.2). Catalysed by glutamate dehydrogenase: THL1_2069.
Taurine => 5-L-Glutamyl-taurine. (5-L-Glutamyl)-peptide + Taurine <=> Peptide + 5-L-Glutamyl-taurine (R01687, EC 2.3.2.2). Catalysed by gamma-glutamyltranspeptidase / glutathione hydrolase: THL1_222.
Taurine => Aminoacetaldehyde + Sulfite. Taurine + 2-Oxoglutarate + Oxygen <=> Sulfite + Aminoacetaldehyde + Succinate + CO2 (R05320, EC 1.14.11.17). Catalysed by taurine dioxygenase: THL1_171.
L-Alanine <=> Pyruvate. L-Alanine + NAD+ + H2O <=> Pyruvate + Ammonia + NADH + H+ (R00396, EC 1.4.1.1). Catalysed by alanine dehydrogenase: THL1_2434.

[Compounds on the reference map, across all species]
Pyruvate; Acetyl-CoA; L-Glutamate; 2-Oxoglutarate; Acetate; L-Alanine; Acetaldehyde; Sulfite; L-Cysteine; Acetyl phosphate; Taurine; L-Cysteate; Hypotaurine; Sulfoacetaldehyde; 3-Sulfino-L-alanine; Cysteamine; Taurocyamine; N-Phosphotaurocyamine; Taurocholate; 2-Hydroxyethanesulfonate; 5-L-Glutamyl-taurine; Aminoacetaldehyde; Sulfoacetate; Sulfoacetyl-CoA

This pathway is Taurine and hypotaurine metabolism - Pseudomonas sp. TCU-HL1.
KEGG pathway pset00430
Class: Metabolism > Metabolism of other amino acids

[Modules complete in this genome]
Phosphate acetyltransferase-acetate kinase pathway, acetyl-CoA => acetate (M00579)

[Related pathways]
Cysteine and methionine metabolism; Cyanoamino acid metabolism; Glutathione metabolism; Pyruvate metabolism; Sulfur metabolism
